One subsystem of bin_002 (David-Lee86/min-com-choc), a genome-scale metabolic model of an organism or community that the file does not name: 3 reactions and 4 genes.

1. RXN-22550
   S-(6-hydroxy-4-methylhexan-4-yl)-L-cysteinylglycine [extracellular] + H+ [extracellular] -> S-(6-hydroxy-4-methylhexan-4-yl)-L-cysteinylglycine [cytosol] + H+ [cytosol]

2. RXN-19543
   S-(6-hydroxy-4-methylhexan-4-yl)-L-cysteinylglycine + H2O -> S-(6-hydroxy-4-methylhexan-4-yl)-L-cysteine + glycine  (cytosol)

3. RXN-19544
   S-(6-hydroxy-4-methylhexan-4-yl)-L-cysteine + H2O -> 3-methyl-3-sulfanylhexan-1-ol + pyruvate + ammonium  (cytosol)
   Genes: (bin_002_contig18_16284_16718_-) or (bin_002_contig24_17321_18517_+) or (bin_002_contig13_257688_258833_+) or (bin_002_contig19_66271_67461_-)

Genes: bin_002_contig18_16284_16718_-, bin_002_contig24_17321_18517_+, bin_002_contig13_257688_258833_+, bin_002_contig19_66271_67461_-

Subsystem: S-(6-hydroxy-4-methylhexan-4-yl)-L-cysteinylglycine degradation